# Biosynthesis of nucleotide sugars - Hevea brasiliensis (rubber tree)
KEGG pathway hbr01250
Organism: Hevea brasiliensis (rubber tree) (Eukaryotes > Plants > Eudicots > Spurge family)
Projected from a reference pathway through KEGG orthologs, so not all of it need apply to this organism.
Class: Pathway map

[UDP-GlcNAc biosynthesis, eukaryotes, Fru-6P => UDP-GlcNAc (module M00892, complete in this genome)]
1) D-Fructose 6-phosphate => D-Glucosamine 6-phosphate. L-Glutamine + D-Fructose 6-phosphate <=> L-Glutamate + D-Glucosamine 6-phosphate (R00768, EC 2.6.1.16). Catalysed by glutamine---fructose-6-phosphate transaminase (isomerizing): 110659918.
2) D-Glucosamine 6-phosphate => N-Acetyl-D-glucosamine 6-phosphate. Acetyl-CoA + D-Glucosamine 6-phosphate <=> CoA + N-Acetyl-D-glucosamine 6-phosphate (R02058, EC 2.3.1.4). Catalysed by glucosamine-phosphate N-acetyltransferase: 110634355, 110649873.
3) N-Acetyl-D-glucosamine 6-phosphate <=> N-Acetyl-alpha-D-glucosamine 1-phosphate (R08193, EC 5.4.2.3). Catalysed by phosphoacetylglucosamine mutase: 110648888.
4) N-Acetyl-alpha-D-glucosamine 1-phosphate => UDP-N-acetyl-alpha-D-glucosamine. UTP + N-Acetyl-alpha-D-glucosamine 1-phosphate <=> Diphosphate + UDP-N-acetyl-alpha-D-glucosamine (R00416, EC 2.7.7.23). Catalysed by UDP-N-acetylglucosamine/UDP-N-acetylgalactosamine diphosphorylase: 110663551.

[UDP-Glc biosynthesis, Glc => UDP-Glc (module M00549, complete in this genome)]
1) alpha-D-Glucose => alpha-D-Glucose 6-phosphate. ATP + alpha-D-Glucose <=> ADP + alpha-D-Glucose 6-phosphate (R01786, EC 2.7.1.1). Catalysed by hexokinase: 110638884, 110645727, 110647576, 110651434, 110655096, 110660437, 110662688, 110666461.
2) alpha-D-Glucose 6-phosphate => D-Glucose 1-phosphate. D-Glucose 1-phosphate <=> alpha-D-Glucose 6-phosphate (R00959, EC 5.4.2.2). Catalysed by phosphoglucomutase: 110632981, 110669754, 110670127, 110670188.
3) D-Glucose 1-phosphate => UDP-glucose. UTP + D-Glucose 1-phosphate <=> Diphosphate + UDP-glucose (R00289, EC 2.7.7.64, 2.7.7.9). Catalysed by UTP--glucose-1-phosphate uridylyltransferase: 110637178, 110637615, 110658155; UDP-sugar pyrophosphorylase: 110632622, 110647558.

[UDP-Xyl/L-Ara biosynthesis, UDP-Glc => UDP-Xyl => UDP-L-Ala (module M00997, complete in this genome)]
1) UDP-glucose => UDP-glucuronate. UDP-glucose + H2O + 2 NAD+ <=> UDP-glucuronate + 2 NADH + 2 H+ (R00286, EC 1.1.1.22). Catalysed by UDPglucose 6-dehydrogenase: 110635347, 110636249, 110656940, 110657719, 110659354, 110663391.
2) UDP-glucuronate => UDP-D-xylose. UDP-glucuronate <=> UDP-D-xylose + CO2 (R01384, EC 4.1.1.35). Catalysed by UDP-glucuronate decarboxylase: 110635870, 110637552, 110645507, 110648423, 110658642, 110662055, 110663307; UDP-apiose/xylose synthase: 110635417, 110645789, 110647130.
3) UDP-D-xylose <=> UDP-L-arabinose. UDP-L-arabinose <=> UDP-D-xylose (R01473, EC 5.1.3.5). Catalysed by UDP-arabinose 4-epimerase: 110638303, 110658335.

[UDP-L-Rha biosynthesis, UDP-Glc => UDP-L-Rha (module M01021, complete in this genome)]
1) UDP-glucose => UDP-4-dehydro-6-deoxy-D-glucose. UDP-glucose <=> UDP-4-dehydro-6-deoxy-D-glucose + H2O (R00293, EC 4.2.1.76). Catalysed by UDP-glucose 4,6-dehydratase: 110642957, 110648332, 110659690, 110671715.
2) UDP-4-dehydro-6-deoxy-D-glucose <=> UDP-4-keto-rhamnose (R08704, EC 1.1.1.-, 5.1.3.-). Catalysed by 3,5-epimerase/4-reductase: 110640010, 110654801, 110673701.
3) UDP-4-keto-rhamnose => UDP-L-rhamnose. UDP-4-keto-rhamnose + NADPH + H+ <=> UDP-L-rhamnose + NADP+ (R08705, EC 1.1.1.-). Catalysed by 3,5-epimerase/4-reductase: 110640010, 110654801, 110673701.

[UDP-GlcA biosynthesis, myo-inositol => GlcA => UDP-GlcA (module M00994, complete in this genome)]
1) myo-Inositol => D-Glucuronate. myo-Inositol + Oxygen <=> D-Glucuronate + H2O (R01184, EC 1.13.99.1). Catalysed by inositol oxygenase: 110649813, 110657734, 110659960.
2) D-Glucuronate => D-Glucuronate 1-phosphate. ATP + D-Glucuronate <=> ADP + D-Glucuronate 1-phosphate (R01476, EC 2.7.1.43). Catalysed by glucuronokinase: 110648530.
3) D-Glucuronate 1-phosphate => UDP-glucuronate. UTP + D-Glucuronate 1-phosphate <=> Diphosphate + UDP-glucuronate (R01381, EC 2.7.7.64). Catalysed by UDP-sugar pyrophosphorylase: 110632622, 110647558.

[GDP-Man biosynthesis, Man => GDP-Man (module M01015, complete in this genome)]
1) D-Mannose => D-Mannose 6-phosphate. ATP + D-Mannose <=> ADP + D-Mannose 6-phosphate (R01326, EC 2.7.1.1). Catalysed by hexokinase: 110638884, 110645727, 110647576, 110651434, 110655096, 110660437, 110662688, 110666461.
2) D-Mannose 6-phosphate <=> D-Mannose 1-phosphate (R01818, EC 5.4.2.8). Catalysed by phosphomannomutase: 110644564, 110669511.
3) D-Mannose 1-phosphate => GDP-mannose. GTP + D-Mannose 1-phosphate <=> Diphosphate + GDP-mannose (R00885, EC 2.7.7.13). Catalysed by mannose-1-phosphate guanylyltransferase: 110641277, 110644036, 110645219, 110654834, 110656953, 110658107.

[UDP-L-Ara biosynthesis, L-Ala => UDP-L-Ala (module M00998, complete in this genome)]
1) L-Arabinose => beta-L-Arabinose 1-phosphate. ATP + L-Arabinose <=> ADP + beta-L-Arabinose 1-phosphate (R01754, EC 2.7.1.46). Catalysed by L-arabinokinase: 110657304.
2) beta-L-Arabinose 1-phosphate => UDP-L-arabinose. UTP + beta-L-Arabinose 1-phosphate <=> Diphosphate + UDP-L-arabinose (R03077, EC 2.7.7.64). Catalysed by UDP-sugar pyrophosphorylase: 110632622, 110647558.

[GDP-L-Fuc biosynthesis, GDP-Man => GDP-L-Fuc (module M01016, complete in this genome)]
1) GDP-mannose => GDP-4-dehydro-6-deoxy-D-mannose. GDP-mannose <=> GDP-4-dehydro-6-deoxy-D-mannose + H2O (R00888, EC 4.2.1.47). Catalysed by GDPmannose 4,6-dehydratase: 110655944, 110659373.
2) GDP-4-dehydro-6-deoxy-D-mannose => GDP-L-fucose. GDP-L-fucose + NADP+ <=> GDP-4-dehydro-6-deoxy-D-mannose + NADPH + H+ (R05692, EC 1.1.1.271). Catalysed by GDP-L-fucose synthase: 110640141.

[GDP-L-Fuc biosynthesis, L-Fuc => GDP-L-Fuc (module M01001, complete in this genome)]
1) L-Fucose => L-Fucose 1-phosphate. ATP + L-Fucose <=> ADP + L-Fucose 1-phosphate (R03161, EC 2.7.1.52). Catalysed by fucokinase / fucose-1-phosphate guanylyltransferase: 110632095.
2) L-Fucose 1-phosphate => GDP-L-fucose. GTP + L-Fucose 1-phosphate <=> Diphosphate + GDP-L-fucose (R01951, EC 2.7.7.30). Catalysed by fucokinase / fucose-1-phosphate guanylyltransferase: 110632095.

[CMP-KDO biosynthesis, ribulose-5P => CMP-KDO (module M00063, partly present)]
1) D-Ribulose 5-phosphate => D-Arabinose 5-phosphate. D-Arabinose 5-phosphate <=> D-Ribulose 5-phosphate (R01530, EC 5.3.1.13). Catalysed by arabinose-5-phosphate isomerase: 110648532, 110662101.
2) D-Arabinose 5-phosphate => 3-Deoxy-D-manno-octulosonate 8-phosphate. 3-Deoxy-D-manno-octulosonate 8-phosphate + Orthophosphate <=> Phosphoenolpyruvate + D-Arabinose 5-phosphate + H2O (R03254, EC 2.5.1.55). Catalysed by 2-dehydro-3-deoxyphosphooctonate aldolase (KDO 8-P synthase): 110641865, 110658487.
3) 3-Deoxy-D-manno-octulosonate 8-phosphate => 3-Deoxy-D-manno-octulosonate. Reaction R03350. No gene is listed for this step.
4) 3-Deoxy-D-manno-octulosonate => CMP-3-deoxy-D-manno-octulosonate. CTP + 3-Deoxy-D-manno-octulosonate <=> Diphosphate + CMP-3-deoxy-D-manno-octulosonate (R03351, EC 2.7.7.38). Catalysed by 3-deoxy-manno-octulosonate cytidylyltransferase (CMP-KDO synthetase): 110641961, 110648629.

[Further reactions]
D-Fructose 6-phosphate <=> D-Mannose 6-phosphate. D-Mannose 6-phosphate <=> D-Fructose 6-phosphate (R00772, EC 5.3.1.8). Catalysed by mannose-6-phosphate isomerase: 110637843, 110661121.
N-Acetyl-alpha-D-galactosamine 1-phosphate => UDP-N-acetyl-D-galactosamine. UTP + N-Acetyl-alpha-D-galactosamine 1-phosphate <=> Diphosphate + UDP-N-acetyl-D-galactosamine (R10183, EC 2.7.7.83). Catalysed by UDP-N-acetylglucosamine/UDP-N-acetylgalactosamine diphosphorylase: 110663551.
alpha-D-Galactose 1-phosphate => UDP-alpha-D-galactose. UDP-glucose + alpha-D-Galactose 1-phosphate <=> D-Glucose 1-phosphate + UDP-alpha-D-galactose (R00955, EC 2.7.7.12). Catalysed by UDPglucose--hexose-1-phosphate uridylyltransferase: 110659094.
UDP-glucuronate <=> UDP-D-galacturonate (R01385, EC 5.1.3.6). Catalysed by UDP-glucuronate 4-epimerase: 110645042, 110655634, 110656223, 110657114, 110669646, 110670209, 110671659, 110672878, 110672883.
UDP-glucose <=> UDP-alpha-D-galactose (R00291, EC 5.1.3.2). Catalysed by UDP-glucose 4-epimerase: 110637059, 110648116, 110653447, 110656981.
D-Glucose 1-phosphate => ADP-glucose. ATP + D-Glucose 1-phosphate <=> Diphosphate + ADP-glucose (R00948, EC 2.7.7.27). Catalysed by glucose-1-phosphate adenylyltransferase: 110636732, 110645092, 110650396, 110653452, 110655227, 110657780, 110658618, 110665796, 110673078.
GDP-mannose <=> GDP-L-galactose (R00889, EC 5.1.3.18). Catalysed by GDP-D-mannose 3', 5'-epimerase: 110648686, 110662568, 110671312.
GDP-mannose <=> GDP-L-gulose (R07672, EC 5.1.3.18). Catalysed by GDP-D-mannose 3', 5'-epimerase: 110648686, 110662568, 110671312.
alpha-D-Glucose 6-phosphate <=> D-Fructose 6-phosphate (R13199, EC 5.3.1.9). Catalysed by glucose-6-phosphate isomerase: 110634189, 110640036, 110640037, 110641984, 110655707.
UDP-glucose => UDP-6-sulfoquinovose. UDP-glucose + Sulfite <=> UDP-6-sulfoquinovose + H2O (R05775, EC 3.13.1.1). Catalysed by UDP-sulfoquinovose synthase: 110631761.
UDP-glucuronate => UDP-apiose. UDP-glucuronate <=> UDP-apiose + CO2 (R01386). Catalysed by UDP-apiose/xylose synthase: 110635417, 110645789, 110647130.
UDP-L-arabinose <=> UDP-L-arabinofuranose (R09009, EC 5.4.99.30). Catalysed by reversibly glycosylated polypeptide / UDP-arabinopyranose mutase: 110636762, 110648167, 110656339, 110660765, 110665699, 110672371, 110672393.
D-Fructose => D-Fructose 6-phosphate. ATP + D-Fructose <=> ADP + D-Fructose 6-phosphate (R00760, EC 2.7.1.1, 2.7.1.4). Catalysed by hexokinase: 110638884, 110645727, 110647576, 110651434, 110655096, 110660437, 110662688, 110666461; fructokinase: 110632974, 110641589, 110642399, 110660371, 110667779, 110670762.
D-Glucosamine => D-Glucosamine 6-phosphate. ATP + D-Glucosamine <=> ADP + D-Glucosamine 6-phosphate (R01961, EC 2.7.1.1). Catalysed by hexokinase: 110638884, 110645727, 110647576, 110651434, 110655096, 110660437, 110662688, 110666461.
D-Galacturonate => 1-Phospho-alpha-D-galacturonate. ATP + D-Galacturonate <=> ADP + 1-Phospho-alpha-D-galacturonate (R01980, EC 2.7.1.44). Catalysed by galacturonokinase: 110648333, 110664889.
N-Acetyl-D-galactosamine => N-Acetyl-alpha-D-galactosamine 1-phosphate. N-Acetyl-D-galactosamine + ATP <=> N-Acetyl-alpha-D-galactosamine 1-phosphate + ADP (R08967, EC 2.7.1.157). Catalysed by N-acetylgalactosamine kinase: 110669400, 110672942.

[Modules complete in this genome]
UDP-Glc biosynthesis, Glc => UDP-Glc (M00549)
UDP-GlcNAc biosynthesis, eukaryotes, Fru-6P => UDP-GlcNAc (M00892)
UDP-L-Ara biosynthesis, L-Ala => UDP-L-Ala (M00998)
GDP-L-Fuc biosynthesis, GDP-Man => GDP-L-Fuc (M01016)
UDP-Xyl/L-Ara biosynthesis, UDP-Glc => UDP-Xyl => UDP-L-Ala (M00997)
UDP-GlcA/GalA biosynthesis, UDP-Glc => UDP-GlcA => UDP-GalA (M00999)
UDP-L-Rha biosynthesis, UDP-Glc => UDP-L-Rha (M01021)
UDP-GlcA biosynthesis, myo-inositol => GlcA => UDP-GlcA (M00994)
UDP-GlcNAc biosynthesis, GlcNAc => UDP-GlcNAc (M01003)
GDP-Man biosynthesis, Man => GDP-Man (M01015)
GDP-L-Fuc biosynthesis, L-Fuc => GDP-L-Fuc (M01001)
GDP-Man biosynthesis, Fru-6P => GDP-Man (M01000)
